De Novo Triacylglycerol Biosynthesis TG(19:0/a-21:0/15:0) (SMP0108971, PW110014)

Organism: Bos taurus
Category: Metabolic

Description:
A triglyceride (TG, triacylglycerol, TAG, or triacylglyceride) is an ester derived from glycerol and three fatty acids. Triglycerides are the main constituents of body fat in humans and other animals, as well as vegetable fat. They are also present in the blood to enable the bidirectional transference of adipose fat and blood glucose from the liver, and are a major component of human skin oils (Wikipedia). De novo biosynthesis of triglycerides is also known as the phosphatidic acid pathway, and it is mainly associated with the liver and adipose tissue. All membrane-localized enzymes are coloured dark green in the image. First, dihydroxyacetone phosphate (or glycerone phosphate) from glycolysis is used by the cytosolic enzyme glycerol-3-phosphate dehydrogenase [NAD(+)] to synthesize sn-glycerol 3-phosphate. Second, the mitochondrial outer membrane enzyme glycerol-3-phosphate acyltransferase esterifies an acyl-group to the sn-1 position of sn-glycerol 3-phosphate to form 1-acyl-sn-glycerol 3-phosphate (lysophosphatidic acid or LPA). The next three steps are localized to the endoplasmic reticulum membrane. The enzyme 1-acyl-sn-glycerol-3-phosphate acyltransferase converts LPA into phosphatidic acid (1,2-diacyl-sn-glycerol 3-phosphate) by esterifying an acyl-group to the sn-2 position of the glycerol backbone. Next, magnesium-dependent phosphatidate phosphatase catalyzes the conversion of phosphatidic acid into diacylglycerol. Last, the enzyme diacylglycerol O-acyltransferase synthesizes triacylglycerol from diacylglycerol and a fatty acyl-CoA.

Reactions:
1. NADH + Dihydroxyacetone phosphate + Hydrogen Ion => NAD + Glycerol 3-phosphate; catalyst: Glycerol-3-phosphate dehydrogenase [NAD(+)], cytoplasmic (GPD1)
2. Nonadecanoyl-CoA + Glycerol 3-phosphate => Coenzyme A + LPA(19:0/0:0); catalyst: Dihydroxyacetone phosphate acyltransferase (GNPAT)
3. Transport: LPA(19:0/0:0) [Mitochondrial Outer Membrane] => LPA(19:0/0:0) [Endoplasmic Reticulum Membrane]
4. Anteisoheneicosanoyl-CoA + LPA(19:0/0:0) => Coenzyme A + PA(19:0/a-21:0); catalyst: 1-acyl-sn-glycerol-3-phosphate acyltransferase alpha (AGPAT1)
5. Water + PA(19:0/a-21:0) => DG(19:0/a-21:0/0:0) + Phosphate; catalyst: Lipin 1 (LPIN1)
6. DG(19:0/a-21:0/0:0) + Pentadecanoyl-CoA => Coenzyme A + TG(19:0/a-21:0/15:0); catalyst: Diacylglycerol O-acyltransferase 1 (DGAT1)

Linked pathways:
Glycolysis via Dihydroxyacetone phosphate

Proteins:
Glycerol-3-phosphate dehydrogenase [NAD(+)], cytoplasmic (GPD1, Q5EA88); Dihydroxyacetone phosphate acyltransferase (GNPAT, A4IF87); Lipin 1 (LPIN1, E1BPE8); Diacylglycerol O-acyltransferase 1 (DGAT1, Q8MK44); 1-acyl-sn-glycerol-3-phosphate acyltransferase alpha (AGPAT1, Q95JH2)

Metabolites:
Anteisoheneicosanoyl-CoA; Coenzyme A; DG(19:0/a-21:0/0:0); Dihydroxyacetone phosphate; Glycerol 3-phosphate; Hydrogen Ion; LPA(19:0/0:0); NAD; NADH; Nonadecanoyl-CoA; PA(19:0/a-21:0); Pentadecanoyl-CoA; Phosphate; TG(19:0/a-21:0/15:0); Water